Pyruvate metabolism in Acinetobacter baumannii strain 1400867.3
Subsystem of iCN718 strain model 1400867.3, a genome-scale metabolic model of Acinetobacter baumannii strain 1400867.3. It holds 19 reactions and 28 genes.

reaction | equation | compartment | EC | gene rule | PMID
Malic enzyme (NAD) | L-Malate + NAD+ -> CO2 + NADH + Pyruvate | cytosol | 1.1.1.38, 1.1.1.39 | ABAYE3731 or ABAYE1138 | -
Phosphoenolpyruvate synthase | ATP C10H12N5O13P3 + H2O + Pyruvate -> AMP C10H12N5O7P + 2 H+ + Phosphoenolpyruvate + Phosphate | cytosol | 2.7.9.2 | ABAYE1391 | -
Phosphoenolpyruvate carboxylase | CO2 + H2O + Phosphoenolpyruvate -> H+ + Oxaloacetate + Phosphate | cytosol | 4.1.1.31 | ABAYE0028 | -
Phosphoenolpyruvate carboxykinase (GTP) | GTP C10H12N5O14P3 + Oxaloacetate <-> CO2 + GDP C10H12N5O11P2 + Phosphoenolpyruvate | cytosol | 4.1.1.32 | ABAYE0818 | -
ITPOXAL | ITP C10H11N4O14P3 + Oxaloacetate <-> CO2 + IDP C10H11N4O11P2 + Phosphoenolpyruvate | cytosol | - | - | -
D-lactate dehydrogenase | D-Lactate + NAD+ <-> H+ + NADH + Pyruvate | cytosol | 1.1.1.28 | ABAYE3796 | -
L-lactate dehydrogenase | L-Lactate + NAD+ <-> H+ + NADH + Pyruvate | cytosol | 1.1.1.27 | lldD | -
L24DC | CO2 + Pyruvate <-> Enol-oxaloacetate | cytosol | - | ABAYE1027 | -
Malic enzyme (NADP) | L-Malate + NADP+ -> CO2 + NADPH + Pyruvate | cytosol | 1.1.1.40 | ABAYE3731 or ABAYE1138 | -
(S)-Malate:(acceptor) oxidoreductase | FAD + L-Malate -> FADH2 + Oxaloacetate | cytosol | 1.1.5.4 | ABAYE2869 | -
Aldehyde dehydrogenase (acetaldehyde, NADP) | Acetaldehyde + H2O + NADP+ <-> Acetate + 2 H+ + NADPH | cytosol | 1.2.1.-, 1.2.1.4, 1.2.1.5 | ABAYE1028 or ABAYE1460 or ABAYE2333 or ABAYE2837 | -
Acetate kinase | Acetate + ATP C10H12N5O13P3 <-> Acetyl phosphate + ADP C10H12N5O10P2 | cytosol | 2.7.2.1, 2.7.2.15 | ABAYE3282 | -
Phosphotransacetylase | Acetyl-CoA + Phosphate <-> Acetyl phosphate + CoA | cytosol | 2.3.1.8 | ABAYE1138 or ABAYE3283 | -
AADb | Acetate + ATP C10H12N5O13P3 <-> Acetyl-adenylate + Diphosphate | cytosol | - | ABAYE0179 or ABAYE1413 or ABAYE3766 | -
AADa | Acetyl-adenylate + CoA <-> Acetyl-CoA + AMP C10H12N5O7P | cytosol | - | ABAYE0179 or ABAYE1413 or ABAYE3766 | -
Acetyl-CoA C-acetyltransferase | 2 Acetyl-CoA -> Acetoacetyl-CoA + CoA | cytosol | 2.3.1.9 | ABAYE0629 or ABAYE0638 or ABAYE1916 or ABAYE2307 | -
2-alpha-Hydroxyethylthiamine diphosphate lipoamide | Hydroxy ethyl Thiamin diphosphate + Lipoamide C8H15NOS2 <-> S-Acetyldihydrolipoamide + Thiamine diphosphate | cytosol | - | ABAYE0157 or (ABAYE1947 or ABAYE1948) | -
Lactoylglutathione lyase | Reduced glutathione + Methylglyoxal <-> (R)-S-Lactoylglutathione | cytosol | 4.4.1.5 | ABAYE1052 | -
Hydroxyacylglutathione hydrolase | H2O + (R)-S-Lactoylglutathione -> Reduced glutathione + H+ + D-Lactate | cytosol | 3.1.2.6 | ABAYE1362 or ABAYE1940 | -